AGORA2 Bifidobacterium breve 12L: Glycolysis/gluconeogenesis
Organism: Bifidobacterium breve 12L
23 reactions and 22 genes.

- Ethanol + NAD+ ⇌ Acetaldehyde + H+ + NADH in the cytosol. alcohol dehydrogenase (ethanol) (EC 1.1.1.1, 1.1.1.71), encoded by B12L_RS07925.
- Acetaldehyde + H2O + NAD+ → Acetate + 2 H+ + NADH in the cytosol. Aldehyde Dehydrogenase (Acetaldehyde, NAD) (EC 1.2.1.3, 1.2.1.5), encoded by B12L_RS02520.
- D-Glycerate 2-phosphate ⇌ H2O + Phosphoenolpyruvate in the cytosol. Enolase (EC 4.2.1.11), encoded by B12L_RS03250.
- ADP + H+ + Phosphoenolpyruvate → ATP + Pyruvate in the cytosol. Pyruvate Kinase (EC 2.7.1.40), encoded by B12L_RS03420.
- L-lactate + NAD+ ⇌ H+ + NADH + Pyruvate in the cytosol. L-Lactate Dehydrogenase (EC 1.1.1.27), encoded by B12L_RS06125 or B12L_RS04625.
- beta D-glucose ⇌ D-glucose in the cytosol. aldose 1-epimerase (glucose), reversible (EC 5.1.3.3), encoded by B12L_RS05940 or B12L_RS09200 or B12L_RS05945.
- ATP + D-glucose → ADP + D-Glucose 6-phosphate + H+ in the cytosol. Hexokinase (D-Glucose:ATP) (EC 2.7.1.1, 2.7.1.2), encoded by B12L_RS07470.
- D-Glucose 6-phosphate ⇌ beta-D-glucose 6-phosphate in the cytosol. alpha-D-Glucose 6-phosphate ketol-isomerase (EC 5.3.1.9), encoded by B12L_RS01740.
- beta-D-glucose 6-phosphate ⇌ D-Fructose 6-phosphate in the cytosol. beta-D-Glucose 6-phosphate ketol-isomerase (EC 5.3.1.9), encoded by B12L_RS01740.
- ATP + D-Fructose 6-phosphate → ADP + D-Fructose 1,6-bisphosphate + H+ in the cytosol. Phosphofructokinase (EC 2.7.1.11), no gene assigned.
- D-Fructose 1,6-bisphosphate ⇌ Dihydroxyacetone phosphate + Glyceraldehyde 3-phosphate in the cytosol. Fructose-Bisphosphate Aldolase (EC 4.1.2.13), encoded by B12L_RS00465.
- Dihydroxyacetone phosphate ⇌ Glyceraldehyde 3-phosphate in the cytosol. Triose-Phosphate Isomerase (EC 5.3.1.1), encoded by B12L_RS04615.
- Glyceraldehyde 3-phosphate + NAD+ + phosphate ⇌ 3-Phospho-D-glyceroyl phosphate + H+ + NADH in the cytosol. Glyceraldehyde-3-Phosphate Dehydrogenase (EC 1.2.1.12, 1.2.1.59), encoded by B12L_RS05925.
- 3-Phospho-D-glyceroyl phosphate + H2O → 3-Phospho-D-glycerate + H+ + phosphate in the cytosol. Acylphosphatase (EC 3.6.1.7), encoded by B12L_RS06190.
- 3-Phospho-D-glycerate + ATP ⇌ 3-Phospho-D-glyceroyl phosphate + ADP in the cytosol. Phosphoglycerate Kinase (EC 2.7.2.3), encoded by B12L_RS04610.
- D-Glycerate 2-phosphate ⇌ 3-Phospho-D-glycerate in the cytosol. Phosphoglycerate Mutase (EC 5.4.2.1, 5.4.2.11, 5.4.2.12), encoded by B12L_RS07565 or B12L_RS03620.
- D-Glucose 6-phosphate ⇌ D-Fructose 6-phosphate in the cytosol. Glucose-6-Phosphate Isomerase (EC 5.3.1.9), encoded by B12L_RS01740.
- D-Glucose 1-phosphate ⇌ D-Glucose 6-phosphate in the cytosol. Phosphoglucomutase (EC 5.4.2.2, 5.4.2.5, 5.4.2.8), encoded by B12L_RS07680.
- ATP + D-Glucose 1-phosphate + H+ → ADP alpha-D-glucoside(2-) + Diphosphate in the cytosol. glucose-1-phosphate adenylyltransferase (EC 2.7.7.27), encoded by B12L_RS04270 and unknown gene.
- ATP + beta D-glucose → ADP + beta-D-glucose 6-phosphate + H+ in the cytosol. ATPD-glucose 6-phosphotransferase (EC 2.7.1.1), encoded by B12L_RS07470.
- dihydrolipoamide + NAD+ → H+ + lipoamide + NADH in the cytosol. pyruvate dehydrogenase (dihydrolipoamide dehydrogenase) (EC 1.8.1.4), encoded by B12L_RS02975 or B12L_RS07695.
- ATP + D-Tagatose 6-phosphate → ADP + H+ + D-Tagatose 1,6-biphosphate in the cytosol. Phosphofructokinase (EC 2.7.1.11), no gene assigned.
- D-Glyceraldehyde + H2O + NAD+ ⇌ D-glycerate + 2 H+ + NADH in the cytosol. D-Glyceraldehyde:NAD+ Oxidoreductase Ec:1.2.1.3, encoded by B12L_RS02520.

Genes: B12L_RS06190, B12L_RS07925, B12L_RS02520, B12L_RS03250, B12L_RS00465, B12L_RS01740, B12L_RS05940, B12L_RS09200, B12L_RS05945, B12L_RS05925, B12L_RS04270, B12L_RS07470, B12L_RS06125, B12L_RS04625, B12L_RS02975, B12L_RS07695, B12L_RS04610, B12L_RS07565, B12L_RS03620, B12L_RS07680, B12L_RS03420, B12L_RS04615